Cyanoamino acid metabolism - Francisella sp. LA112445
KEGG pathway frl00460
Organism: Francisella sp. LA112445 (Prokaryotes > Bacteria > other Gammaproteobacteria > Francisella)
The steps and any description are KEGG's general ones. This genome's genes are matched to them by orthology.
Class: Metabolism > Metabolism of other amino acids

[Reactions]
- L-Asparagine => L-Aspartate. L-Asparagine + H2O <=> L-Aspartate + Ammonia (R00485, EC 3.5.1.1). Catalysed by L-asparaginase: ansA (FIP56_04270); L-asparaginase / beta-aspartyl-peptidase: FIP56_06990.
- 3-Cyano-L-alanine => gamma-Glutamyl-beta-cyanoalanine. 3-Cyano-L-alanine + L-Glutamate <=> gamma-Glutamyl-beta-cyanoalanine + H2O (R03970, EC 2.3.2.2). Catalysed by gamma-glutamyltranspeptidase / glutathione hydrolase: ggt (FIP56_06645).
- 3-Aminopropiononitrile => gamma-Glutamyl-beta-aminopropiononitrile. 3-Aminopropiononitrile + L-Glutamate <=> gamma-Glutamyl-beta-aminopropiononitrile + H2O (R03971, EC 2.3.2.2). Catalysed by gamma-glutamyltranspeptidase / glutathione hydrolase: ggt.
- Dhurrin => (S)-4-Hydroxymandelonitrile. Dhurrin + H2O <=> (S)-4-Hydroxymandelonitrile + beta-D-Glucose (R10035, EC 3.2.1.21). Catalysed by beta-glucosidase: bglX (FIP56_05560).
- Glycine <=> L-Serine. 5,10-Methylenetetrahydrofolate + Glycine + H2O <=> Tetrahydrofolate + L-Serine (R00945, EC 2.1.2.1). Catalysed by glycine hydroxymethyltransferase: FIP56_03840.
- Prunasin => Mandelonitrile. Prunasin + H2O <=> Mandelonitrile + D-Glucose (R02558, EC 3.2.1.21). Catalysed by beta-glucosidase: bglX.
- Amygdalin => Prunasin. Prunasin + D-Glucose <=> Amygdalin + H2O (R02985, EC 3.2.1.21). Catalysed by beta-glucosidase: bglX.
- Lotaustralin => (2R)-2-Hydroxy-2-methylbutanenitrile. Lotaustralin + H2O <=> (2R)-2-Hydroxy-2-methylbutanenitrile + beta-D-Glucose (R10039, EC 3.2.1.21). Catalysed by beta-glucosidase: bglX.
- Linamarin => Acetone cyanohydrin. Linamarin + H2O <=> Acetone cyanohydrin + beta-D-Glucose (R10040, EC 3.2.1.21). Catalysed by beta-glucosidase: bglX.
